One subsystem of EMBL GEMs Actinomyces israelii DSM 43320, a genome-scale metabolic model of Actinomyces israelii DSM 43320: 82 reactions and 73 genes.
The model file names no subsystems; reactions are grouped by the subsystem or pathway that their identifiers have in BiGG, VMH, KEGG or MetaCyc, so a group may be only a fragment of its pathway.

reaction | equation | compartment | EC | gene rule | PMID
4-amino-4-deoxychorismate synthase | Chorismate + L-Glutamine -> 4-amino-4-deoxychorismate + L-Glutamate | cytosol | 2.6.1.85 | - | -
4-aminobenzoate synthase | 4-amino-4-deoxychorismate -> 4-Aminobenzoate + H+ + Pyruvate | cytosol | 4.1.3.38 | WP_052374598.1 | -
Dihydropteroate synthase | 4-Aminobenzoate + 6-hydroxymethyl-dihydropterin pyrophosphate -> Dihydropteroate + Diphosphate | cytosol | 2.5.1.15 | WP_043564079.1 | -
Dihydrofolate synthase | ATP + Dihydropteroate + L-Glutamate -> ADP + 7,8-Dihydrofolate + H+ + Phosphate | cytosol | 6.3.2.17 | WP_043561504.1 | -
Dihydrofolate reductase | 7,8-Dihydrofolate + H+ + NADPH <-> NADP+ + 5,6,7,8-Tetrahydrofolate | cytosol | 1.5.1.3 | WP_043564907.1 | -
1-deoxy-D-xylulose 5-phosphate synthase | Glyceraldehyde 3-phosphate + H+ + Pyruvate -> CO2 + 1-deoxy-D-xylulose 5-phosphate | cytosol | 2.2.1.7 | WP_084682453.1 | -
1-deoxy-D-xylulose reductoisomerase | 1-deoxy-D-xylulose 5-phosphate + H+ + NADPH -> 2-C-methyl-D-erythritol 4-phosphate + NADP+ | cytosol | 1.1.1.267 | WP_043560837.1 | -
2-C-methyl-D-erythritol 4-phosphate cytidylyltransferase | 2-C-methyl-D-erythritol 4-phosphate + CTP + H+ -> 4-(cytidine 5'-diphospho)-2-C-methyl-D-erythritol + Diphosphate | cytosol | 2.7.7.60 | WP_043562385.1 | -
4-(cytidine 5'-diphospho)-2-C-methyl-D-erythritol kinase | 4-(cytidine 5'-diphospho)-2-C-methyl-D-erythritol + ATP -> 2-phospho-4-(cytidine 5'-diphospho)-2-C-methyl-D-erythritol + ADP + H+ | cytosol | 2.7.1.148 | WP_043563025.1 | -
2-C-methyl-D-erythritol 2,4-cyclodiphosphate synthase | 2-phospho-4-(cytidine 5'-diphospho)-2-C-methyl-D-erythritol -> 2-C-methyl-D-erythritol 2,4-cyclodiphosphate + CMP | cytosol | 4.6.1.12 | WP_043563036.1 | -
2C-methyl-D-erythritol 2,4 cyclodiphosphate dehydratase | 2-C-methyl-D-erythritol 2,4-cyclodiphosphate + NADH -> 1-hydroxy-2-methyl-2-(E)-butenyl 4-diphosphate + H2O + NAD+ | cytosol | - | WP_043560834.1 | -
1-hydroxy-2-methyl-2-(E)-butenyl 4-diphosphate reductase (dmpp) | H+ + 1-hydroxy-2-methyl-2-(E)-butenyl 4-diphosphate + NADH -> Dimethylallyl diphosphate + H2O + NAD+ | cytosol | 1.17.1.2 | WP_043557983.1 or WP_043562931.1 | -
Dimethylallyltranstransferase | Dimethylallyl diphosphate + Isopentenyl diphosphate -> Geranyl diphosphate + Diphosphate | cytosol | 2.5.1.1 | WP_043558145.1 or WP_043562418.1 | -
Geranyltranstransferase | Geranyl diphosphate + Isopentenyl diphosphate -> Farnesyl diphosphate + Diphosphate | cytosol | 2.5.1.10 | WP_043562418.1 or WP_043562907.1 | -
Heme O synthase | Farnesyl diphosphate + H2O + Protoheme -> Heme O + Diphosphate | cytosol | 2.5.1.- | - | -
Octaprenyl pyrophosphate synthase | Farnesyl diphosphate + 5 Isopentenyl diphosphate -> All-trans-Octaprenyl diphosphate + 5 Diphosphate | cytosol | 2.5.1.90 | WP_043562418.1 | -
1,4-dihydroxy-2-naphthoate octaprenyltransferase | 1,4-Dihydroxy-2-naphthoate + All-trans-Octaprenyl diphosphate -> 2-Demethylmenaquinone 8 + CO2 + H+ + Diphosphate | cytosol | - | WP_043563978.1 | -
Isopentenyl-diphosphate D-isomerase | Isopentenyl diphosphate <-> Dimethylallyl diphosphate | cytosol | 5.3.3.2 | WP_043560815.1 | -
1-hydroxy-2-methyl-2-(E)-butenyl 4-diphosphate reductase (ipdp) | H+ + 1-hydroxy-2-methyl-2-(E)-butenyl 4-diphosphate + NADH -> H2O + Isopentenyl diphosphate + NAD+ | cytosol | 1.17.1.2 | WP_043557983.1 or WP_043562931.1 | -
Pyridoxine 5'-phosphate synthase | 1-deoxy-D-xylulose 5-phosphate + NAD+ + O-Phospho-4-hydroxy-L-threonine -> CO2 + H+ + 2 H2O + NADH + Pyridoxine 5'-phosphate + Phosphate | cytosol | - | WP_043564735.1 | -
Pyridoxine 5-phosphate phosphatase | H2O + Pyridoxine 5'-phosphate -> Phosphate + Pyridoxine | cytosol | 3.1.3.74 | WP_043562837.1 | -
Glutamyl-tRNA synthetase | ATP + L-Glutamate + TRNA (Glu) -> AMP + L-Glutamyl-tRNA(Glu) + Diphosphate | cytosol | 6.1.1.24 | - | -
Glutamyl-tRNA reductase | L-Glutamyl-tRNA(Glu) + H+ + NADPH -> L-Glutamate 1-semialdehyde + NADP+ + TRNA (Glu) | cytosol | 1.2.1.70 | WP_084682412.1 | -
Glutamate-1-semialdehyde aminotransferase | L-Glutamate 1-semialdehyde <-> 5-Amino-4-oxopentanoate | cytosol | 5.4.3.8 | WP_043561027.1 or WP_043561297.1 | -
Porphobilinogen synthase | 2 5-Amino-4-oxopentanoate -> H+ + 2 H2O + Porphobilinogen | cytosol | 4.2.1.24 | WP_043561025.1 | -
Hydroxymethylbilane synthase | H2O + 4 Porphobilinogen -> Hydroxymethylbilane + 4 Ammonium | cytosol | 4.3.1.8 | WP_043561022.1 | -
Uroporphyrinogen-III synthase | Hydroxymethylbilane -> H2O + Uroporphyrinogen III | cytosol | 4.2.1.75 | WP_052374738.1 | -
Uroporphyrinogen decarboxylase (uroporphyrinogen III) | 4 H+ + Uroporphyrinogen III -> 4 CO2 + Coproporphyrinogen III | cytosol | 4.1.1.37 | - | -
Coproporphyrinogen oxidase (O2 required) | Coproporphyrinogen III + 2 H+ + O2 -> 2 CO2 + 2 H2O + Protoporphyrinogen IX | cytosol | 1.3.3.3 | WP_052374555.1 | -
Protoporphyrinogen oxidase (aerobic) | 1.5 O2 + Protoporphyrinogen IX -> 3 H2O + Protoporphyrin | cytosol | 1.3.3.4 | WP_043561020.1 or WP_043563907.1 | -
Ferrochelatase | Fe2+ + Protoporphyrin -> 2 H+ + Protoheme | cytosol | 4.99.1.1 | WP_043561017.1 | -
Protoporphyrinogen oxidase (anaerobic) | 3 Fumarate + Protoporphyrinogen IX -> Protoporphyrin + 3 Succinate | cytosol | 1.3.3.4 | WP_043563907.1 | -
O-Phospho-4-hydroxy-L-threonine:2-oxoglutarate aminotransferase | L-Glutamate + 2-Oxo-3-hydroxy-4-phosphobutanoate <-> 2-Oxoglutarate + O-Phospho-4-hydroxy-L-threonine | cytosol | 2.6.1.52 | WP_043560216.1 | -
2-oxoglutarate decarboxylase | 2-Oxoglutarate + H+ + Thiamine diphosphate -> CO2 + Succinate semialdehyde-thiamin diphosphate anion | cytosol | 4.1.1.71 | WP_084682581.1 | -
2-succinyl-6-hydroxy-2,4-cyclohexadiene 1-carboxylate synthase | Isochorismate + Succinate semialdehyde-thiamin diphosphate anion -> 2-Succinyl-6-hydroxy-2,4-cyclohexadiene-1-carboxylate + Pyruvate + Thiamine diphosphate | cytosol | - | WP_084682581.1 | -
O-succinylbenzoate-CoA synthase | 2-Succinyl-6-hydroxy-2,4-cyclohexadiene-1-carboxylate -> H2O + O-Succinylbenzoate | cytosol | 4.2.1.113 | WP_043563305.1 | -
O-succinylbenzoate-CoA ligase | ATP + CoA + O-Succinylbenzoate -> AMP + Diphosphate + O-Succinylbenzoyl-CoA | cytosol | 6.2.1.26 | WP_052375193.1 | -
Naphthoate synthase | O-Succinylbenzoyl-CoA -> CoA + 1,4-Dihydroxy-2-naphthoate | cytosol | 4.1.3.36 | WP_084682582.1 | -
Thiamin pyrophosphatase | H2O + Thiamine diphosphate -> H+ + Phosphate + Thiamin monophosphate | cytosol | 3.6.1.15 | WP_043560200.1 | -
Thiamine-phosphate kinase | ATP + Thiamin monophosphate -> ADP + Thiamine diphosphate | cytosol | 2.7.4.16 | WP_043558387.1 | -
Aspartate 1-decarboxylase | L-Aspartate + H+ -> Beta-Alanine + CO2 | cytosol | 4.1.1.15 | WP_043564069.1 | -
Pantothenate synthase | Beta-Alanine + ATP + (R)-Pantoate -> AMP + H+ + (R)-Pantothenate + Diphosphate | cytosol | 6.3.2.1 | WP_043562173.1 or WP_043564071.1 | -
Pantothenate kinase | ATP + (R)-Pantothenate -> D-4'-Phosphopantothenate + ADP + H+ | cytosol | 2.7.1.33 | WP_043558607.1 | -
Phosphopantothenate-cysteine ligase | D-4'-Phosphopantothenate + CTP + L-Cysteine -> N-((R)-4-Phosphopantothenoyl)-L-cysteine + CMP + H+ + Diphosphate | cytosol | 6.3.2.5 | WP_043559616.1 | -
Phosphopantothenoylcysteine decarboxylase | N-((R)-4-Phosphopantothenoyl)-L-cysteine + H+ -> CO2 + Pantetheine 4'-phosphate | cytosol | 4.1.1.36 | WP_043559616.1 | -
Pantetheine-phosphate adenylyltransferase | ATP + H+ + Pantetheine 4'-phosphate -> Dephospho-CoA + Diphosphate | cytosol | 2.7.7.3 | WP_043558547.1 | -
Dephospho-CoA kinase | ATP + Dephospho-CoA -> ADP + CoA + H+ | cytosol | 2.7.1.24 | WP_084682260.1 | -
Erythrose 4-phosphate dehydrogenase | D-Erythrose 4-phosphate + H2O + NAD+ <-> 4-Phospho-D-erythronate + 2 H+ + NADH | cytosol | 1.2.1.72 | WP_043562134.1 | -
Erythronate 4-phosphate (4per) dehydrogenase | 4-Phospho-D-erythronate + NAD+ <-> H+ + NADH + 2-Oxo-3-hydroxy-4-phosphobutanoate | cytosol | 1.1.1.290 | - | -
FAD reductase | FAD + H+ + NADH -> FADH2 + NAD+ | cytosol | 1.5.1.45 | WP_043562267.1 | -
Glutathione oxidoreductase | Oxidized glutathione + H+ + NADPH <-> 2 Reduced glutathione + NADP+ | cytosol | 1.8.1.7 | WP_052374431.1 | -
GTP cyclohydrolase I | GTP + H2O -> 2-Amino-4-hydroxy-6-(erythro-1,2,3-trihydroxypropyl)dihydropteridine triphosphate + Formate + H+ | cytosol | 3.5.4.16 | WP_043562626.1 | -
Dihydroneopterin triphosphate pyrophosphatase | 2-Amino-4-hydroxy-6-(erythro-1,2,3-trihydroxypropyl)dihydropteridine triphosphate + H2O -> Dihydroneopterin monophosphate + H+ + Diphosphate | cytosol | 3.6.1.67 | WP_043559971.1 or WP_043563802.1 or WP_052374455.1 or WP_084682502.1 | -
Dihydroneopterin monophosphate dephosphorylase | Dihydroneopterin monophosphate + H2O -> Dihydroneopterin + Phosphate | cytosol | 3.6.1.- | WP_052374455.1 | -
Dihydroneopterin aldolase reversible | Dihydroneopterin <-> 6-hydroxymethyl dihydropterin + Glycolaldehyde | cytosol | 4.1.2.25 | WP_043564076.1 | -
6-hydroxymethyl-dihydropterin pyrophosphokinase | 6-hydroxymethyl dihydropterin + ATP -> 6-hydroxymethyl-dihydropterin pyrophosphate + AMP + H+ | cytosol | 2.7.6.3 | WP_043564076.1 | -
GTP diphosphokinase | ATP + GTP -> AMP + Guanosine 3'-diphosphate 5'-triphosphate + H+ | cytosol | 2.7.6.5 | WP_043561910.1 | -
Guanosine-5'-triphosphate,3'-diphosphate diphosphatase | Guanosine 3'-diphosphate 5'-triphosphate + H2O -> H+ + Phosphate + Guanosine 3',5'-bis(diphosphate) | cytosol | 3.6.1.40 | WP_043563847.1 | -
Guanosine-3',5'-bis(diphosphate) 3'-diphosphatase | H2O + Guanosine 3',5'-bis(diphosphate) -> GDP + Diphosphate | cytosol | 3.1.7.2 | - | -
Hydroxyethylthiazole kinase | 4-Methyl-5-(2-hydroxyethyl)-thiazole + ATP -> 4-Methyl-5-(2-phosphoethyl)-thiazole + ADP + H+ | cytosol | 2.7.1.50 | WP_043562267.1 | -
Thiamine-phosphate diphosphorylase | 2-Methyl-4-amino-5-hydroxymethylpyrimidine diphosphate + 4-Methyl-5-(2-phosphoethyl)-thiazole + H+ -> Diphosphate + Thiamin monophosphate | cytosol | 2.5.1.3 | - | -
Hydroxymethylpyrimidine kinase (ATP) | 4-Amino-5-hydroxymethyl-2-methylpyrimidine + ATP -> 4-Amino-2-methyl-5-phosphomethylpyrimidine + ADP + H+ | cytosol | 2.7.1.49 | WP_043562268.1 or WP_052375126.1 | -
Phosphomethylpyrimidine kinase | 4-Amino-2-methyl-5-phosphomethylpyrimidine + ATP -> 2-Methyl-4-amino-5-hydroxymethylpyrimidine diphosphate + ADP | cytosol | 2.7.4.7 | WP_043562268.1 or WP_052375126.1 | -
2-Methyl-4-amino-5-hydroxymethylpyrimidine diphosphatase | 2-Methyl-4-amino-5-hydroxymethylpyrimidine diphosphate + H2O -> 4-Amino-2-methyl-5-phosphomethylpyrimidine + H+ + Phosphate | cytosol | - | WP_043560200.1 | -
Isochorismate synthase | Chorismate <-> Isochorismate | cytosol | 5.4.4.2 | WP_052375091.1 | -
Isochorismatase | H2O + Isochorismate -> 2,3-Dihydro-2,3-dihydroxybenzoate + Pyruvate | cytosol | 3.3.2.1 | - | -
2,3-dihydro-2,3-dihydroxybenzoate dehydrogenase | 2,3-Dihydro-2,3-dihydroxybenzoate + NAD+ <-> 2,3-Dihydroxybenzoate + H+ + NADH | cytosol | 1.3.1.28 | - | -
2,3-dihydroxybenzoate adenylate synthase | 2,3-Dihydroxybenzoate + ATP + H+ -> (2,3-Dihydroxybenzoyl)adenylate + Diphosphate | cytosol | 2.7.7.58 | WP_084682519.1 | -
Enterochelin synthase | 3 (2,3-Dihydroxybenzoyl)adenylate + 3 L-seryl-AMP -> 6 AMP + Enterochelin + 9 H+ | cytosol | - | WP_084682521.1 | -
3-methyl-2-oxobutanoate hydroxymethyltransferase | 3-Methyl-2-oxobutanoate + H2O + 5,10-Methylenetetrahydrofolate -> 2-Dehydropantoate + 5,6,7,8-Tetrahydrofolate | cytosol | 2.1.2.11 | WP_043564468.1 | -
2-dehydropantoate 2-reductase | 2-Dehydropantoate + H+ + NADPH -> NADP+ + (R)-Pantoate | cytosol | 1.1.1.169 | WP_043560654.1 or WP_043563091.1 | -
NAD diphosphatase | H2O + NAD+ -> AMP + 2 H+ + NMN | cytosol | 3.6.1.9 | WP_043564855.1 or WP_084682689.1 | -
Nicotinamide-nucleotide adenylyltransferase | ATP + H+ + NMN -> NAD+ + Diphosphate | cytosol | 2.7.7.18 | WP_043559183.1 | -
NAD kinase | ATP + NAD+ -> ADP + H+ + NADP+ | cytosol | 2.7.1.23 | WP_043559411.1 | -
Nicotinamidase | H2O + Nicotinamide -> Nicotinate + Ammonium | cytosol | 3.5.1.19 | WP_043564440.1 | -
Nicotinic acid mononucleotide pyrophosphorylase | ATP + H2O + Nicotinate + 5-Phospho-alpha-D-ribose 1-diphosphate -> ADP + Nicotinate D-ribonucleotide + Phosphate + Diphosphate | cytosol | 6.3.4.21 | WP_043564612.1 | -
Riboflavin kinase | ATP + Riboflavin -> ADP + FMN + H+ | cytosol | 2.7.1.26 | WP_043560747.1 or WP_043560935.1 | -
FMN adenylyltransferase | ATP + FMN + H+ -> FAD + Diphosphate | cytosol | 2.7.7.2 | WP_043560747.1 | -
FMN reductase | FMN + H+ + NADH -> Reduced FMN + NAD+ | cytosol | 1.5.1.42 | WP_043562270.1 or WP_043562916.1 | -
Ribosylnicotinamide kinase | ATP + N Ribosylnicotinamide C11H15N2O5 -> ADP + H+ + NMN | cytosol | 2.7.1.22 | WP_043559183.1 or WP_052375031.1 | -
(L-seryl)adenylate synthase | ATP + H+ + L-Serine <-> Diphosphate + L-seryl-AMP | cytosol | - | - | -
Thiamine kinase | ATP + Thiamin -> ADP + H+ + Thiamin monophosphate | cytosol | 2.7.1.89 | - | -

Genes: WP_043560200.1, WP_052374598.1, WP_043564069.1, WP_043563025.1, WP_052374555.1, WP_084682519.1, WP_043564907.1, WP_043561504.1, WP_043563978.1, WP_043564076.1, WP_043564079.1, WP_043558145.1, WP_043562418.1, WP_043557983.1, WP_043562931.1, WP_052374455.1, WP_043559971.1, WP_043563802.1, WP_084682502.1, WP_084682260.1, WP_043560654.1, WP_043563091.1, WP_043560837.1, WP_084682453.1, WP_043562134.1, WP_084682521.1, WP_043562267.1, WP_043561017.1, WP_043560747.1, WP_043562270.1, WP_043562916.1, WP_043561027.1, WP_043561297.1, WP_084682412.1, WP_043562907.1, WP_052374431.1, WP_043562626.1, WP_043563847.1, WP_043561910.1, WP_043561022.1, WP_043562268.1, WP_052375126.1, WP_052375091.1, WP_043560815.1, WP_043560834.1, WP_043563036.1, WP_043562385.1, WP_043564468.1, WP_043564855.1, WP_084682689.1, WP_043559411.1, WP_043564612.1, WP_043559183.1, WP_043564440.1, WP_084682582.1, WP_043560216.1, WP_084682581.1, WP_043562173.1, WP_043564071.1, WP_043564735.1, WP_043562837.1, WP_043558607.1, WP_043561025.1, WP_043559616.1, WP_043561020.1, WP_043563907.1, WP_043558547.1, WP_043560935.1, WP_052375031.1, WP_052375193.1, WP_043563305.1, WP_043558387.1, WP_052374738.1

Subsystem: Cofactor and Prosthetic Group Biosynthesis